Cardiolipin Biosynthesis CL(11:0/11:0/21:0/a-21:0) (PW184362)

Organism: Homo sapiens
Category: Metabolic

Description:
Cardiolipin (CL) is an important component of the inner mitochondrial membrane where it constitutes about 20% of the total lipid composition. It is essential for the optimal function of numerous enzymes that are involved in mitochondrial energy metabolism (Wikipedia). Cardiolipin biosynthesis occurs mainly in the mitochondria, but there also exists an alternative synthesis route for CDP-diacylglycerol that takes place in the endoplasmic reticulum. This second route may supplement this pathway. All membrane-localized enzymes are coloured dark green in the image. First, dihydroxyacetone phosphate (or glycerone phosphate) from glycolysis is used by the cytosolic enzyme glycerol-3-phosphate dehydrogenase [NAD(+)] to synthesize sn-glycerol 3-phosphate. Second, the mitochondrial outer membrane enzyme glycerol-3-phosphate acyltransferase esterifies an acyl-group to the sn-1 position of sn-glycerol 3-phosphate to form 1-acyl-sn-glycerol 3-phosphate (lysophosphatidic acid or LPA). Third, the enzyme 1-acyl-sn-glycerol-3-phosphate acyltransferase converts LPA into phosphatidic acid (PA or 1,2-diacyl-sn-glycerol 3-phosphate) by esterifying an acyl-group to the sn-2 position of the glycerol backbone. PA is then transferred to the inner mitochondrial membrane to continue cardiolipin synthesis. Fourth, magnesium-dependent phosphatidate cytidylyltransferase catalyzes the conversion of PA into CDP-diacylglycerol. Fifth, CDP-diacylglycerol--glycerol-3-phosphate 3-phosphatidyltransferase synthesizes phosphatidylglycerophosphate (PGP). Sixth, phosphatidylglycerophosphatase and protein-tyrosine phosphatase dephosphorylates PGP to form phosphatidylglycerol (PG). Last, cardiolipin synthase catalyzes the synthesis of cardiolipin by transferring a phosphatidyl group from a second CDP-diacylglycerol to PG. It requires a divalent metal cation cofactor.

References:
PMID 16678169, PMID 21173190, PMID 22409430, PMID 18238778